One subsystem of AGORA2 Salmonella enterica subsp enterica serovar Enteritidis str CDC 2010K 0899, a genome-scale metabolic model of Salmonella enterica subsp enterica serovar Enteritidis str CDC 2010K 0899, version 2.01: 22 reactions and 33 genes.

1. aconitase (half-reaction A, Citrate hydro-lyase), EC 4.2.1.3
   Citrate ⇌ cis-Aconitate + H2O  (cytosol)
   Genes: SEEE0899_RS27535 or (SEEE0899_RS37410 and SEEE0899_RS37410)
   MetaNetX MNXR443

2. aconitase (half-reaction B, Isocitrate hydro-lyase), EC 4.2.1.3
   cis-Aconitate + H2O ⇌ Isocitrate  (cytosol)
   Genes: SEEE0899_RS27535 or (SEEE0899_RS37410 and SEEE0899_RS37410)
   MetaNetX MNXR30609

3. isocitrate dehydrogenase NAD irreversible
   Isocitrate + NAD+ → 2-Oxoglutarate + CO2 + NADH  (cytosol)

4. 2-oxoglutarate dehydrogenase, EC 1.2.4.2
   2-Oxoglutarate + H+ + Thiamine diphosphate → 3-Carboxy-1-hydroxypropyl-ThPP + CO2  (cytosol)
   Genes: 885385.3.1153_12.peg or 885385.3.1154_11.peg or 885385.3.740_13.peg
   MetaNetX MNXR70375

5. 3-Carboxy-1-hydroxypropyl-ThPP:lipoamide, EC 1.2.4.2
   3-Carboxy-1-hydroxypropyl-ThPP + lipoamide ⇌ S-Succinyldihydrolipoamide + Thiamine diphosphate  (cytosol)
   Genes: 885385.3.1153_12.peg or 885385.3.1154_11.peg or 885385.3.740_13.peg
   MetaNetX MNXR79613

6. Isocitrate Dehydrogenase (NADP), EC 1.1.1.42
   Isocitrate + NADP+ → 2-Oxoglutarate + CO2 + NADPH  (cytosol)
   Genes: 885385.3.2322_7.peg

7. Isocitrate lyase, EC 4.1.3.1
   Isocitrate → glyoxylate + Succinate  (cytosol)
   Genes: 885385.3.1136_41.peg
   MetaNetX MNXR31733

8. succinate dehydrogenase
   FAD + Succinate → FADH2 + Fumarate  (cytosol)

9. fumarate reductase, EC 1.3.99.1
   Fumarate + Menaquinol 8 → Menaquinone 8 + Succinate  (cytosol)
   Genes: 885385.3.990_24.peg or 885385.3.991_26.peg
   MetaNetX MNXR26704

10. succinate dehydrogenase (irreversible) (menaquinone8)
   Menaquinone 8 + Succinate → Fumarate + Menaquinol 8  (cytosol)
   Genes: 885385.3.1157_33.peg or 885385.3.1158_29.peg

11. fumarate reductase, EC 1.3.99.1
   2-Demethylmenaquinol 8 + Fumarate → 2-Demethylmenaquinone 8 + Succinate  (cytosol)
   Genes: 885385.3.990_24.peg or 885385.3.991_26.peg
   MetaNetX MNXR69006

12. succinate dehydrogenase (irreversible), EC 1.3.5.2
   Ubiquinone-8 + Succinate → Fumarate + Ubiquinol-8  (cytosol)
   Genes: 885385.3.1157_33.peg or 885385.3.1158_29.peg
   MetaNetX MNXR69008

13. fumarate reductase, EC 1.3.99.1
   Fumarate + Ubiquinol-8 → Ubiquinone-8 + Succinate  (cytosol)

14. succinyl-CoA synthetase (ADP-forming), EC 6.2.1.5
   ATP + CoA + Succinate ⇌ ADP + phosphate + Succinyl-CoA  (cytosol)
   Genes: 885385.3.1151_20.peg or 885385.3.1152_21.peg
   MetaNetX MNXR4958

15. succinyl-CoA:enzyme N6-(dihydrolipoyl)lysine S-succinyltransferase, irreversible
   dihydrolipoamide + Succinyl-CoA → S-Succinyldihydrolipoamide + CoA  (cytosol)
   Genes: 885385.3.1153_12.peg or 885385.3.1154_11.peg or 885385.3.740_13.peg

16. Fumarase, EC 4.2.1.2
   Fumarate + H2O ⇌ L-malate  (cytosol)
   Genes: 885385.3.1004_36.peg or 885385.3.1030_35.peg or 885385.3.2566_34.peg or 885385.3.2567_36.peg
   Rhea 12463; KEGG R01082; MetaNetX MNXR99705

17. Malate Dehydrogenase, EC 1.1.1.299, 1.1.1.37
   L-malate + NAD+ ⇌ H+ + NADH + Oxaloacetate  (cytosol)
   Genes: 885385.3.36_38.peg
   Rhea 21435; KEGG R00342; MetaNetX MNXR101439

18. Oxaloacetate synthase, reversible, EC 2.3.3.1, 2.3.3.3, 4.1.3.7
   Citrate + CoA + H+ ⇌ Acetyl-CoA + H2O + Oxaloacetate  (cytosol)
   Genes: 885385.3.1159.peg
   MetaNetX MNXR1298

19. phosphoenolpyruvate carboxykinase, EC 4.1.1.49
   ATP + Oxaloacetate → ADP + CO2 + Phosphoenolpyruvate  (cytosol)
   Genes: SEEE0899_RS38625

20. malic enzyme (NAD), EC 1.1.1.38
   L-malate + NAD+ → CO2 + NADH + Pyruvate  (cytosol)
   Genes: SEEE0899_RS36575
   MetaNetX MNXR3470

21. Citrate Lyase, EC 4.1.3.6
   Citrate → Acetate + Oxaloacetate  (cytosol)
   Genes: (SEEE0899_RS29975 or SEEE0899_RS28030) or (SEEE0899_RS28025 or SEEE0899_RS29980) or (SEEE0899_RS29970 or SEEE0899_RS28035)
   Rhea 10763; KEGG R00362; MetaNetX MNXR96731

22. succinate dehyrdogenase, EC 1.3.99.1
   FADH2 + Ubiquinone-8 ⇌ FAD + Ubiquinol-8  (cytosol)
   Genes: ((SEEE0899_RS28715 or SEEE0899_RS29475) and (SEEE0899_RS29470 or SEEE0899_RS28720)) or SEEE0899_RS29485 or SEEE0899_RS29480
   MetaNetX MNXR84240

Genes: 885385.3.1153_12.peg, 885385.3.1154_11.peg, 885385.3.740_13.peg, SEEE0899_RS27535, SEEE0899_RS37410, SEEE0899_RS29975, SEEE0899_RS28030, SEEE0899_RS28025, SEEE0899_RS29980, SEEE0899_RS29970, SEEE0899_RS28035, 885385.3.990_24.peg, 885385.3.991_26.peg, 885385.3.1004_36.peg, 885385.3.1030_35.peg, 885385.3.2566_34.peg, 885385.3.2567_36.peg, 885385.3.2322_7.peg, 885385.3.1136_41.peg, 885385.3.36_38.peg, SEEE0899_RS36575, 885385.3.1159.peg, SEEE0899_RS38625, SEEE0899_RS28715, SEEE0899_RS29475, SEEE0899_RS29470, SEEE0899_RS28720, SEEE0899_RS29485, SEEE0899_RS29480, 885385.3.1157_33.peg, 885385.3.1158_29.peg, 885385.3.1151_20.peg, 885385.3.1152_21.peg

Subsystem: Citric acid cycle